# Cardiolipin Biosynthesis CL(18:4(6Z,9Z,12Z,15Z)/20:4(5Z,8Z,11Z,14Z)/18:0/22:5(7Z,10Z,13Z,16Z,19Z)) (SMP0250003, PW251768)

Organism: Homo sapiens
Category: Metabolic

## Summary
Cardiolipin (CL) is an important component of the inner mitochondrial membrane where it constitutes about 20% of the total lipid composition. It is essential for the optimal function of numerous enzymes that are involved in mitochondrial energy metabolism (Wikipedia). Cardiolipin biosynthesis occurs mainly in the mitochondria, but there also exists an alternative synthesis route for CDP-diacylglycerol that takes place in the endoplasmic reticulum. This second route may supplement this pathway. All membrane-localized enzymes are coloured dark green in the image. First, dihydroxyacetone phosphate (or glycerone phosphate) from glycolysis is used by the cytosolic enzyme glycerol-3-phosphate dehydrogenase [NAD(+)] to synthesize sn-glycerol 3-phosphate. Second, the mitochondrial outer membrane enzyme glycerol-3-phosphate acyltransferase esterifies an acyl-group to the sn-1 position of sn-glycerol 3-phosphate to form 1-acyl-sn-glycerol 3-phosphate (lysophosphatidic acid or LPA). Third, the enzyme 1-acyl-sn-glycerol-3-phosphate acyltransferase converts LPA into phosphatidic acid (PA or 1,2-diacyl-sn-glycerol 3-phosphate) by esterifying an acyl-group to the sn-2 position of the glycerol backbone. PA is then transferred to the inner mitochondrial membrane to continue cardiolipin synthesis. Fourth, magnesium-dependent phosphatidate cytidylyltransferase catalyzes the conversion of PA into CDP-diacylglycerol. Fifth, CDP-diacylglycerol--glycerol-3-phosphate 3-phosphatidyltransferase synthesizes phosphatidylglycerophosphate (PGP). Sixth, phosphatidylglycerophosphatase and protein-tyrosine phosphatase dephosphorylates PGP to form phosphatidylglycerol (PG). Last, cardiolipin synthase catalyzes the synthesis of cardiolipin by transferring a phosphatidyl group from a second CDP-diacylglycerol to PG. It requires a divalent metal cation cofactor.

## Reactions among these elements
1. Dihydroxyacetone phosphate + NADH => Glycerol 3-phosphate + NAD; catalyst: Glycerol-3-phosphate dehydrogenase [NAD(+)], cytoplasmic (GPD1)
2. Stearidonoyl-CoA + Glycerol 3-phosphate => Coenzyme A + LysoPA(18:4(6Z,9Z,12Z,15Z)/0:0); catalyst: Glycerol-3-phosphate acyltransferase (GPAM)
3. LysoPA(18:4(6Z,9Z,12Z,15Z)/0:0) + Arachidonyl-CoA => Coenzyme A + PA(18:4(6Z,9Z,12Z,15Z)/20:4(5Z,8Z,11Z,14Z)); catalyst: 1-Acyl-sn-glycerol-3-phosphate acyltransferase epsilon

## Proteins
Glycerol-3-phosphate dehydrogenase [NAD(+)], cytoplasmic (GPD1, P21695); 1-Acyl-sn-glycerol-3-phosphate acyltransferase epsilon (AGPAT5, Q9NUQ2); Phosphatidate cytidylyltransferase 2 (CDS2, O95674); CDP-diacylglycerol--glycerol-3-phosphate 3-phosphatidyltransferase, mitochondrial (PGS1, Q32NB8); Phosphatidylglycerophosphatase and protein-tyrosine phosphatase 1 (PTPMT1, Q8WUK0); Cardiolipin synthase (CRLS1, Q9UJA2); Glycerol-3-phosphate acyltransferase

## Genes in the diagram
GPAM

## Metabolites
Arachidonyl-CoA; CDP-DG(18:0/22:5(7Z,10Z,13Z,16Z,19Z)); Coenzyme A; Cytidine monophosphate; Cytidine triphosphate; Dihydroxyacetone phosphate; Glycerol 3-phosphate; Hydrogen Ion; LysoPA(18:4(6Z,9Z,12Z,15Z)/0:0); NAD; NADH; PA(18:4(6Z,9Z,12Z,15Z)/20:4(5Z,8Z,11Z,14Z)); PG(16:0/16:0); Phosphate; Pyrophosphate; Stearidonoyl-CoA; Water

## References
PMID 16678169, PMID 21173190, PMID 22409430, PMID 18238778, PMID 24549054, PMID 7772607, PMID 14702039, PMID 17974005